One subsystem of Gut microbiome atlas model msp_0040, a genome-scale metabolic model of Bacteroides massiliensis (metagenomic species pangenome msp_0040): 13 reactions.
The model file names no subsystems; reactions are grouped by the subsystem or pathway that their identifiers have in BiGG, VMH, KEGG or MetaCyc, so a group may be only a fragment of its pathway.

1. (S)-Malate:NADP+ oxidoreductase(oxaloacetate-decarboxylating), EC 1.1.1.38, 1.1.1.39, 1.1.1.40, 4.1.1.3
   NAD + L-Malate ⇌ NADH + CO2 + Pyruvate  (cytosol)

2. ATP:pyruvate,water phosphotransferase, EC 2.7.9.2
   H2O + ATP + Pyruvate → Phosphate + AMP + Phosphoenolpyruvate + H+  (cytosol)

3. ATP:pyruvate,orthophosphate phosphotransferase, EC 2.7.9.1
   PPi + AMP + Phosphoenolpyruvate → ATP + Phosphate + Pyruvate + H+  (cytosol)

4. Acetyl-CoA:formate C-acetyltransferase, EC 2.3.1.54
   CoA + Pyruvate → Acetyl-CoA + Formate  (cytosol)

5. Acetyl-CoA hydrolase, EC 3.1.2.1
   H2O + Acetyl-CoA → CoA + Acetate + H+  (cytosol)

6. (S)-Malate:NADP+ oxidoreductase(oxaloacetate-decarboxylating), EC 1.1.1.38, 1.1.1.39, 1.1.1.40, 4.1.1.3
   NADP + L-Malate ⇌ NADPH + CO2 + Pyruvate  (cytosol)

7. (R)-Lactate:NAD+ oxidoreductase, EC 1.1.1.28
   NADH + Pyruvate + H+ → NAD + D-Lactate  (cytosol)

8. NTP:pyruvate O2-phosphotransferase, EC 2.7.1.40
   Phosphoenolpyruvate + NDP → Pyruvate + NTP  (cytosol)

9. Oxaloacetate carboxy-lyase, EC 4.1.1.3
   Oxaloacetate + H+ → CO2 + Pyruvate  (cytosol)

10. Acetyl adenylate:CoA ligase (AMP-forming), EC 6.2.1.1
   CoA + Acetyl adenylate → AMP + Acetyl-CoA  (cytosol)

11. Acetate:CoA ligase (AMP-forming), EC 6.2.1.1
   PPi + Acetyl adenylate → ATP + Acetate + H+  (cytosol)

12. S-(2-Hydroxyacyl)glutathione hydrolase, EC 3.1.2.6
   H2O + (R)-S-Lactoylglutathione → GSH + H+ + D-Lactate  (cytosol)

13. (R)-S-Lactoylglutathione methylglyoxal-lyase (isomerizing), EC 4.4.1.5
   (R)-S-Lactoylglutathione → GSH + 2-Oxopropanal  (cytosol)

Subsystem: Pyruvate metabolism